One subsystem of AGORA 1.03 Bifidobacterium longum longum ATCC 55813, a genome-scale metabolic model of Bifidobacterium longum longum ATCC 55813: 4 reactions and 5 genes.

1. Formate Dehydrogenase, EC 1.2.1.2
   Formate + NAD+ → CO2 + NADH  (cytosol)
   Genes: 548480.3.peg.1267

2. Glyoxylate Oxidase
   glyoxylate + H2O + NAD+ → 2 H+ + NADH + oxalate(2-)  (cytosol)
   Genes: 548480.3.peg.202

3. lacaldehyde reductase (S-propane-1,2-diol forming), EC 1.1.1.77
   H+ + (S)-lactaldehyde + NADH ⇌ (S)-propane-1,2-diol + NAD+  (cytosol)
   Genes: 548480.3.peg.681

4. Phosphoglycolate Phosphatase, EC 3.1.3.18
   2-phosphonatoglycolate(3-) + H2O → glycolate + phosphate  (cytosol)
   Genes: 548480.3.peg.1180 or 548480.3.peg.788

Subsystem: Glyoxylate and dicarboxylate metabolism